Flavonoid, isoflavonoid, and polyphenol metabolism in Escherichia coli 2871950
Subsystem of AGORA2 Escherichia coli 2871950, a genome-scale metabolic model of Escherichia coli 2871950, version 2.01. It holds 24 reactions and 22 genes.

- S-Adenosyl-L-methionine + zymosterol <=> S-Adenosyl-L-homocysteine + Fecosterol + proton in the cytosol. S-Adenosyl-L-methionine:zymosterol C-methyltransferase, encoded by WP_000816232.1 or EC2871950_RS15900.
- S-Adenosyl-L-methionine + Cycloartenol <=> 24-Methylenecycloartanol + S-Adenosyl-L-homocysteine + proton in the cytosol. S-Adenosyl-L-methionine: Cycloartenol Methyltransferase, encoded by EC2871950_RS15900 or WP_000816232.1.
- Protein N6,N6-dimethyl-L-lysine + S-Adenosyl-L-methionine <=> Protein N6,N6,N6-trimethyl-L-lysine + S-Adenosyl-L-homocysteine in the cytosol. S-Adenosyl-L-methionine:cytochrome-c-L-lysine N6-methyltransferase, encoded by EC2871950_RS12585.
- S-Adenosyl-L-methionine + Calmodulin L-lysine <=> S-Adenosyl-L-homocysteine + Calmodulin N6-methyl-L-lysine + proton in the cytosol. S-Adenosyl-L-methionine:calmodulin-L-lysine N6-methyltransferase, encoded by EC2871950_RS12585.
- 16-Methoxy-2,3-dihydro-3-hydroxytabersonine + S-Adenosyl-L-methionine <=> S-Adenosyl-L-homocysteine + Deacetoxyvindoline + proton in the cytosol. S-adenosyl-L-methionine:16-methoxy-2,3-dihydro-3-hydroxytabersonine N-methyltransferase, encoded by WP_000805453.1 or EC2871950_RS00630.
- S-Adenosyl-L-methionine + Apigenin <=> Acacetin + S-Adenosyl-L-homocysteine + proton in the cytosol. S-Adenosyl-L-methionine:5,7,4-trihydroxyflavone 4-O-methyltransferase, encoded by WP_000098896.1 or EC2871950_RS09055.
- Caffeoyl-CoA + Pelargonidin 3,5-di-beta-D-glucoside <=> Coenzyme A + proton + Pelargonidin 3-glucoside 5-caffeoylglucoside in the cytosol. hydroxycinnamoyl-CoA:anthocyanidin 3,5-diglucoside 5-O-glucoside-6-O-hydroxycinnamoyltransferase, encoded by EC2871950_RS21325.
- Caffeoyl-CoA + Delphinidin 3,5-diglucoside <=> Coenzyme A + Delphinidin 3-glucoside 5-caffoyl-glucoside + proton in the cytosol. hydroxycinnamoyl-CoA:anthocyanidin 3,5-diglucoside 5-O-glucoside-6-O-hydroxycinnamoyltransferase, encoded by EC2871950_RS21325.
- 4-coumaroyl-CoA(4-) + Pelargonidin 3,5-di-beta-D-glucoside <=> Pelargonidin 3-O-beta-D-glucoside 5-O-(6-coumaroyl-beta-D-glucoside) + Coenzyme A in the cytosol. hydroxycinnamoyl-CoA:anthocyanidin 3,5-diglucoside 5-O-glucoside-6-O-hydroxycinnamoyltransferase, encoded by EC2871950_RS21325.
- 4-coumaroyl-CoA(4-) + Delphinidin 3,5-diglucoside <=> Delphinidin 3-O-beta-D-glucoside 5-O-(6-coumaroyl-beta-D-glucoside) + Coenzyme A in the cytosol. hydroxycinnamoyl-CoA:anthocyanidin 3,5-diglucoside 5-O-glucoside-6-O-hydroxycinnamoyltransferase, encoded by EC2871950_RS21325.
- Caffeoyl-CoA + Cyanin <=> Cyanidin 3-glucoside 5-caffeoylglucoside + Coenzyme A + proton in the cytosol. hydroxycinnamoyl-CoA:anthocyanidin 3,5-diglucoside 5-O-glucoside-6-O-hydroxycinnamoyltransferase, encoded by EC2871950_RS21325.
- 4-coumaroyl-CoA(4-) + Cyanin <=> Cyanidin 3-O-beta-D-glucoside 5-O-(6-coumaroyl-beta-D-glucoside) + Coenzyme A in the cytosol. hydroxycinnamoyl-CoA:anthocyanidin 3,5-diglucoside 5-O-glucoside-6-O-hydroxycinnamoyltransferase, encoded by EC2871950_RS21325.
- Kievitone hydrate <=> Water + Kievitone in the cytosol. Kievitone-hydrate hydro-lyase, encoded by EC2871950_RS07225.
- 4-Methylumbelliferyl acetate + Water <=> Acetate + proton + Hymecromone in the cytosol. 4-Methylumbelliferyl-acetate acylhydrolase, encoded by WP_000801850.1 or EC2871950_RS02465.
- anthranilate + Malonyl-CoA <=> Coenzyme A + N-Malonylanthranilate in the cytosol. Malonyl-CoA:anthranilate N-malonyltransferase, encoded by EC2871950_RS00780 or WP_001186650.1.
- Nicotinamide adenine dinucleotide + (R)-Mandelate <=> Benzoylformate + proton + Nicotinamide adenine dinucleotide - reduced in the cytosol. (R)-mandelate:NAD+ 2-oxidoreductase, encoded by WP_000799956.1 or EC2871950_RS19495.
- O2 + Quercetin <=> 2-Protocatechoylphloroglucinolcarboxylate + carbon monoxide in the cytosol. quercetin:oxygen 2,3-oxidoreductase (decyclizing), encoded by WP_000639811.1.
- Water + Nicotinamide adenine dinucleotide + (R)-(+)-Citronellal <=> Citronellate + 2 proton + Nicotinamide adenine dinucleotide - reduced in the cytosol. (R)-(+)-Citronellal:NAD+ Oxidoreductase, encoded by WP_000799956.1 or EC2871950_RS19495.
- Water + Nicotinamide adenine dinucleotide + (S)-3,7-Dimethyloct-6-enal <=> Citronellate + 2 proton + Nicotinamide adenine dinucleotide - reduced in the cytosol. (S)-(-)-Citronellal:NAD+ Oxidoreductase, encoded by WP_000799956.1 or EC2871950_RS19495.
- trans-Cinnamate + UDPglucose <=> trans-Cinnamoyl beta-D-glucoside + UDP in the cytosol. UDPglucose:trans-cinnamate beta-D-glucosyltransferase, encoded by WP_001395087.1.
- Nicotinamide adenine dinucleotide phosphate + Thiomorpholine 3-carboxylate <=> 3,4-Dehydrothiomorpholine-3-carboxylate + proton + Nicotinamide adenine dinucleotide phosphate - reduced in the cytosol. thiomorpholine-3-carboxylate:NADP+ 5,6-oxidoreductase, encoded by WP_001704912.1 or WP_001028083.1 or EC2871950_RS04925.
- Nicotinamide adenine dinucleotide + Thiomorpholine 3-carboxylate <=> 3,4-Dehydrothiomorpholine-3-carboxylate + proton + Nicotinamide adenine dinucleotide - reduced in the cytosol. thiomorpholine-3-carboxylate:NAD+ 5,6-oxidoreductase, encoded by EC2871950_RS04925 or WP_001028083.1 or WP_001704912.1.
- Violaxanthin <=> Neoxanthin in the cytosol. violaxanthin-neoxanthin isomerase (epoxide-opening), encoded by EC2871950_RS03700 or EC2871950_RS25135.
- 9-cis-Neoxanthin <=> 9-cis-Violaxanthin in the cytosol. violaxanthin-neoxanthin isomerase (epoxide-opening), encoded by EC2871950_RS25135 or EC2871950_RS03700.